Path2Models BMID000000140521: genome-scale metabolic model of Tepidanaerobacter acetatoxydans (strain DSM 21804 / JCM 16047 / Re1)
Generated automatically from KEGG and MetaCyc with the SuBliMinaL Toolbox for the Path2Models project (PMID 24180668). The file also holds 773 placeholder transport steps without genes, one for each metabolite, which are not listed.

The model has 741 reactions, 1488 metabolites and 515 genes. Metabolites by compartment: intracellular 728, extracellular 727, biomass 33.
The model assigns no subsystems; reactions are grouped by the KEGG pathway of their KEGG reaction, so a group may be only a fragment of its pathway. Arrows are two-way because the pipeline did not curate directions.

Subsystems (reactions, genes):
- Purine metabolism: 72, 63
- Pyrimidine metabolism: 61, 38
- Porphyrin and chlorophyll metabolism: 42, 30
- Fatty acid biosynthesis: 41, 8
- Glycolysis / Gluconeogenesis: 35, 44
- Amino sugar and nucleotide sugar metabolism: 32, 38
- Arginine and proline metabolism: 31, 23
- Phenylalanine, tyrosine and tryptophan biosynthesis: 29, 23
- Pyruvate metabolism: 26, 37
- Cysteine and methionine metabolism: 26, 21
- Glycine, serine and threonine metabolism: 25, 31
- Carbon fixation pathways in prokaryotes: 24, 53
- Valine, leucine and isoleucine biosynthesis: 24, 15
- Aminoacyl-tRNA biosynthesis: 23, 24
- Citrate cycle (TCA cycle): 22, 35
- Pentose phosphate pathway: 21, 29
- Fructose and mannose metabolism: 21, 44
- Methane metabolism: 20, 43
- Alanine, aspartate and glutamate metabolism: 19, 13
- Glyoxylate and dicarboxylate metabolism: 18, 20
- One carbon pool by folate: 18, 14
- Carbon fixation in photosynthetic organisms: 17, 26
- Reactions with no subsystem: 15, 41
- Peptidoglycan biosynthesis: 15, 13
- Histidine metabolism: 15, 14
- Galactose metabolism: 14, 14
- Lysine biosynthesis: 14, 20
- Pantothenate and CoA biosynthesis: 14, 12
- Terpenoid backbone biosynthesis: 14, 10
- Valine, leucine and isoleucine degradation: 13, 19
- Nicotinate and nicotinamide metabolism: 12, 10
- Butanoate metabolism: 10, 20
- Pentose and glucuronate interconversions: 10, 9
- Starch and sucrose metabolism: 9, 10
- Nitrogen metabolism: 9, 5
- Propanoate metabolism: 9, 12
- Phenylalanine metabolism: 9, 9
- Glycerophospholipid metabolism: 9, 9
- Riboflavin metabolism: 9, 5
- Biotin metabolism: 9, 5
- Folate biosynthesis: 9, 5
- Glycerolipid metabolism: 8, 13
- Selenocompound metabolism: 8, 11
- Ubiquinone and other terpenoid-quinone biosynthesis: 7, 5
- D-Glutamine and D-glutamate metabolism: 7, 7
- Thiamine metabolism: 7, 4
- C5-Branched dibasic acid metabolism: 6, 13
- Glutathione metabolism: 5, 5
- Biosynthesis of unsaturated fatty acids: 5, 4
- Inositol phosphate metabolism: 4, 5
- Taurine and hypotaurine metabolism: 4, 6
- Tyrosine metabolism: 4, 4
- Tryptophan metabolism: 4, 4
- Aminobenzoate degradation: 4, 4
- Vitamin B6 metabolism: 4, 4
- Glucosinolate biosynthesis: 3, 1
- Styrene degradation: 3, 2
- D-Arginine and D-ornithine metabolism: 3, 1
- D-Alanine metabolism: 3, 5
- Streptomycin biosynthesis: 3, 4
- Ascorbate and aldarate metabolism: 2, 4
- Sulfur metabolism: 2, 2
- Novobiocin biosynthesis: 2, 4
- Isoquinoline alkaloid biosynthesis: 2, 3
- Tropane, piperidine and pyridine alkaloid biosynthesis: 2, 3
- Benzoate degradation: 2, 2
- Lipoic acid metabolism: 2, 1
- Fatty acid degradation: 2, 2
- Lysine degradation: 2, 2
- Sphingolipid metabolism: 2, 1
- Cyanoamino acid metabolism: 1, 2
- beta-Alanine metabolism: 1, 2
- Caprolactam degradation: 1, 1
- Benzoxazinoid biosynthesis: 1, 1
- Butirosin and neomycin biosynthesis: 1, 2
- Nitrotoluene degradation: 1, 6
- Zeatin biosynthesis: 1, 1
- Biosynthesis of ansamycins: 1, 5

Biomass reaction BIOMASS_REACTION: glycine + L-tyrosine zwitterion + L-aspartate(1-) + L-lysinium(1+) + L-threonine zwitterion + L-isoleucine zwitterion + L-leucine zwitterion + L-valine zwitterion + L-argininium(1+) + L-asparagine zwitterion + glutamate(1-) + L-glutamine zwitterion + L-proline + L-histidine zwitterion + L-alanine zwitterion + L-serine + L-cysteine zwitterion + L-methionine zwitterion + L-phenylalanine + L-tryptophan zwitterion + AMP + GMP(3-) + CMP + UMP(2-) + dAMP + dGMP(2-) + dCMP(2-) + dTMP + glycogen + ATP => ADP + phosphate + biomass